BPE_RA11 (Devlin-Moyer/macaw): crotonate fermentation (to acetate and cyclohexane carboxylate)
Organism: an organism or community that the file does not name
3 reactions and 8 genes.

reaction | equation | compartment | EC | gene rule | PMID
(S)-3-hydroxybutyryl-CoA dehydrogenase;hydroxybutyryl-coA dehydrogenase;(S)-3-hydroxybutanoyl-CoA dehydrogeanse | NAD+ + (S)-3-hydroxybutanoyl-CoA <=> acetoacetyl-CoA + NADH + H+ | system | 1.1.1.35 | BP0217 | -
acetyl-CoA acetyltransferase;acetyl-CoA C-acetyltransferase;acetoacetyl-CoA beta-ketothiolase;acetoacetyl-CoA thiolase | 2 acetyl-CoA <=> acetoacetyl-CoA + coenzyme A | system | 2.3.1.9 | BP0422 or BP0447 or BP2059 | -
(S)-3-hydroxybutanoyl-CoA hydro-lyase (crotonoyl-CoA-forming);3-hydroxybutyryl-CoA dehydratase;crotonase;(S)-3-hydroxybutanoyl-CoA hydratase;crotonyl-CoA hydratase | (S)-3-hydroxybutanoyl-CoA <=> crotonyl-CoA + H2O | system | 4.2.1.150 | BP0417 or BP0534 or BP1782 or BP2550 | -